# Cardiolipin Biosynthesis CL(i-13:0/i-14:0/i-15:0/i-24:0) (SMP0057718, PW058643)

Organism: Homo sapiens
Category: Metabolite Pathway / Disease

## Description
Cardiolipin (CL) is an important component of the inner mitochondrial membrane where it constitutes about 20% of the total lipid composition. It is essential for the optimal function of numerous enzymes that are involved in mitochondrial energy metabolism. (Wikipedia) Cardiolipin biosynthesis occurs mainly in the mitochondria, but there also exists an alternative synthesis route for CDP-diacylglycerol that takes place in the endoplasmic reticulum. This second route may supplement this pathway. All membrane-localized enzymes are coloured dark green in the image. First, dihydroxyacetone phosphate (or glycerone phosphate) from glycolysis is used by the cytosolic enzyme glycerol-3-phosphate dehydrogenase [NAD(+)] to synthesize sn-glycerol 3-phosphate. Second, the mitochondrial outer membrane enzyme glycerol-3-phosphate acyltransferase esterifies an acyl-group to the sn-1 position of sn-glycerol 3-phosphate to form 1-acyl-sn-glycerol 3-phosphate (lysophosphatidic acid or LPA). Third, the enzyme 1-acyl-sn-glycerol-3-phosphate acyltransferase converts LPA into phosphatidic acid (PA or 1,2-diacyl-sn-glycerol 3-phosphate) by esterifying an acyl-group to the sn-2 position of the glycerol backbone. PA is then transferred to the inner mitochondrial membrane to continue cardiolipin synthesis. Fourth, magnesium-dependent phosphatidate cytidylyltransferase catalyzes the conversion of PA into CDP-diacylglycerol. Fifth, CDP-diacylglycerol--glycerol-3-phosphate 3-phosphatidyltransferase synthesizes phosphatidylglycerophosphate (PGP). Sixth, phosphatidylglycerophosphatase and protein-tyrosine phosphatase dephosphorylates PGP to form phosphatidylglycerol (PG). Last, cardiolipin synthase catalyzes the synthesis of cardiolipin by transferring a phosphatidyl group from a second CDP-diacylglycerol to PG. It requires a divalent metal cation cofactor. Newly synthesized cardiolipins undergo remodeling, a process carried out by the enzyme tafazzin. A mutated tafazzin gene disrupts this post-synthetic remodeling and causes Barth syndrome (BTHS), an X-linked human disease (PMID: 16973164). BTHS patients seem to lack acyl specificity and consequently, many potential cardiolipin species can exist (PMID: 16226238).

## Proteins
Phosphatidate cytidylyltransferase 2 (CDS2, O95674); Cardiolipin synthase (CRLS1, Q9UJA2); CDP-diacylglycerol--glycerol-3-phosphate 3-phosphatidyltransferase, mitochondrial (PGS1, Q32NB8); Glycerol-3-phosphate acyltransferase 1, mitochondrial (GPAM, Q9HCL2); Glycerol-3-phosphate dehydrogenase [NAD(+)], cytoplasmic (GPD1, P21695); Phosphatidylglycerophosphatase and protein-tyrosine phosphatase 1 (PTPMT1, Q8WUK0); 1-acyl-sn-glycerol-3-phosphate acyltransferase epsilon (AGPAT5, Q9NUQ2)

## Metabolites
CDP-DG(i-13:0/i-14:0); CDP-DG(i-15:0/i-24:0); CL(i-13:0/i-14:0/i-15:0/i-24:0); Coenzyme A; Cytidine monophosphate; Cytidine triphosphate; Dihydroxyacetone phosphate; Glycerol 3-phosphate; Hydrogen Ion; Isotetradecanoyl-CoA; Isotridecanoyl-CoA; LPA(i-13:0/0:0); NAD; NADH; PA(i-13:0/i-14:0); PG(i-13:0/i-14:0); PGP(i-13:0/i-14:0); Phosphate; Pyrophosphate; Water

## Reactions and transport
1. NADH + Dihydroxyacetone phosphate + Hydrogen Ion => NAD + Glycerol 3-phosphate; catalyst: Glycerol-3-phosphate dehydrogenase [NAD(+)], cytoplasmic (GPD1)
2. Isotridecanoyl-CoA + Glycerol 3-phosphate => Coenzyme A + LPA(i-13:0/0:0); catalyst: Glycerol-3-phosphate acyltransferase 1, mitochondrial (GPAM)
3. LPA(i-13:0/0:0) + Isotetradecanoyl-CoA => Coenzyme A + PA(i-13:0/i-14:0); catalyst: 1-acyl-sn-glycerol-3-phosphate acyltransferase epsilon (AGPAT5)
4. Cytidine triphosphate + PA(i-13:0/i-14:0) => CDP-DG(i-13:0/i-14:0) + Pyrophosphate; catalyst: Phosphatidate cytidylyltransferase 2 (CDS2); EC 2.7.7.41
5. CDP-DG(i-13:0/i-14:0) + Glycerol 3-phosphate => Cytidine monophosphate + PGP(i-13:0/i-14:0); catalyst: CDP-diacylglycerol--glycerol-3-phosphate 3-phosphatidyltransferase, mitochondrial (PGS1); EC 2.7.8.5
6. Water + PGP(i-13:0/i-14:0) => Phosphate + PG(i-13:0/i-14:0); catalyst: Phosphatidylglycerophosphatase and protein-tyrosine phosphatase 1 (PTPMT1)
7. CDP-DG(i-15:0/i-24:0) + PG(i-13:0/i-14:0) => Cytidine monophosphate + CL(i-13:0/i-14:0/i-15:0/i-24:0); catalyst: Cardiolipin synthase (CRLS1)

## Linked pathways
Glycolysis via Dihydroxyacetone phosphate

## References
PMID 16678169, PMID 21173190, PMID 22409430, PMID 18238778, PMID 16460752, PMID 24549054, PMID 7772607, PMID 14702039, PMID 17974005